De Novo Triacylglycerol Biosynthesis TG(a-25:0/19:0/19:0) (PW148499)

Organism: Mus musculus
Category: Metabolic
Propagated by homology from PW039879

Summary:
A triglyceride (TG, triacylglycerol, TAG, or triacylglyceride) is an ester derived from glycerol and three fatty acids. Triglycerides are the main constituents of body fat in humans and other animals, as well as vegetable fat. They are also present in the blood to enable the bidirectional transference of adipose fat and blood glucose from the liver, and are a major component of human skin oils. (Wikipedia) De novo biosynthesis of triglycerides is also known as the phosphatidic acid pathway, and it is mainly associated with the liver and adipose tissue. All membrane-localized enzymes are coloured dark green in the image. First, dihydroxyacetone phosphate (or glycerone phosphate) from glycolysis is used by the cytosolic enzyme glycerol-3-phosphate dehydrogenase [NAD(+)] to synthesize sn-glycerol 3-phosphate. Second, the mitochondrial outer membrane enzyme glycerol-3-phosphate acyltransferase esterifies an acyl-group to the sn-1 position of sn-glycerol 3-phosphate to form 1-acyl-sn-glycerol 3-phosphate (lysophosphatidic acid or LPA). The next three steps are localized to the endoplasmic reticulum membrane. The enzyme 1-acyl-sn-glycerol-3-phosphate acyltransferase converts LPA into phosphatidic acid (1,2-diacyl-sn-glycerol 3-phosphate) by esterifying an acyl-group to the sn-2 position of the glycerol backbone. Next, magnesium-dependent phosphatidate phosphatase catalyzes the conversion of phosphatidic acid into diacylglycerol. Last, the enzyme diacylglycerol O-acyltransferase synthesizes triacylglycerol from diacylglycerol and a fatty acyl-CoA.

Reactions among these elements:
1. Dihydroxyacetone phosphate + NADH => Glycerol 3-phosphate + NAD; catalysed by Glycerol-3-phosphate dehydrogenase [NAD(+)], cytoplasmic (Gpd1)
2. Anteisopentacosanoyl-CoA + Glycerol 3-phosphate => Coenzyme A + LysoPA(a-25:0/0:0); catalysed by Glycerol-3-phosphate acyltransferase (Gpam)
3. LysoPA(a-25:0/0:0) + Nonadecanoyl-CoA => Coenzyme A + PA(a-25:0/19:0); catalysed by 1-Acyl-sn-glycerol-3-phosphate acyltransferase
4. PA(a-25:0/19:0) + Water => DG(a-25:0/19:0/0:0) + Phosphate; catalysed by Phosphatidate phosphatase
5. DG(a-25:0/19:0/0:0) + Nonadecanoyl-CoA => TG(a-25:0/19:0/19:0) + Coenzyme A; catalysed by Diacylglycerol O-acyltransferase

Proteins:
Glycerol-3-phosphate dehydrogenase [NAD(+)], cytoplasmic (Gpd1, P13707)

Metabolites:
Anteisopentacosanoyl-CoA; Coenzyme A; DG(a-25:0/19:0/0:0); Dihydroxyacetone phosphate; Glycerol 3-phosphate; Hydrogen Ion; LysoPA(a-25:0/0:0); NAD; NADH; Nonadecanoyl-CoA; PA(a-25:0/19:0); Phosphate; TG(a-25:0/19:0/19:0); Water